Bacterial chemotaxis - Azotobacter vinelandii CA6
KEGG pathway avd02030
Organism: Azotobacter vinelandii CA6 (Prokaryotes > Bacteria > other Gammaproteobacteria > Azotobacter)
Derived from the reference map by orthology, which does not show that the pathway is active here.
Class: Cellular Processes > Cell motility

Chemotaxis is the process by which cells sense chemical gradients in their environment and then move towards more favorable conditions. In chemotaxis, events at the receptors control autophosphorylation of the CheA histidine kinase, and the phosphohistidine is the substrate for the response regulator CheY, which catalyzes the transfer of the phosphoryl group to a conserved aspartate. The resulting CheY-P can interact with the switch mechanism in the motor. This interaction causes a change in behavior, such as in direction or speed of rotation of flagella.

[Interactions and regulation (reference wiring, genes placed by orthology)]
- cheA activates cheY and cheB by phosphorylation.
- cheB activates and inhibits AvCA6_24360 [mcp] group (AvCA6_24360 [mcp], AvCA6_27960 [tsr], AvCA6_27970 [tsr], AvCA6_51670 [tsr]) and AvCA6_24380 [aer] by demethylation.
- AvCA6_24380 [aer] activates the complex of cheW + cheA.
- AvCA6_24360 [mcp] group activates the complex of cheW + cheA.
- cheY acts indirectly on the complex of fliN + fliM + fliG.
- The complex of fliN + fliM + fliG acts indirectly on the complex of motA/motC + motB/motD.
- cheR activates and inhibits AvCA6_24360 [mcp] group and AvCA6_24380 [aer] by methylation.
- cheZ inhibits cheY by dephosphorylation.
- fliN inhibits cheY by dephosphorylation.
- D-Ribose activates AvCA6_04030 [rbsB] group (AvCA6_04030 [rbsB], AvCA6_43620 [rbsB], AvCA6_37920 [rbsB], AvCA6_43630 [rbsB], AvCA6_51630 [rbsB], AvCA6_49230 [rbsB]).
- Dipeptide activates AvCA6_12520 [dppA]/AvCA6_48060 [dppA].
- Serine activates AvCA6_27960 [tsr]/AvCA6_27970 [tsr]/AvCA6_51670 [tsr].
- AvCA6_27960 [tsr]/AvCA6_27970 [tsr]/AvCA6_51670 [tsr] activates the complex of cheW + cheA.

[Genes]
- AvCA6_24360: chemotaxis sensory transducer [K03406]
- AvCA6_27960: methyl accepting chemotaxis sensory transducer [K05874]
- AvCA6_27970: chemotaxis sensory transducer [K05874]
- AvCA6_51670: methyl accepting chemotaxis sensory transducer [K05874]
- AvCA6_24380: aerotaxis receptor Aer [K03776]
- AvCA6_04030: periplasmic sugar binding protein [K10439]
- AvCA6_43620: ribose ABC transporter [K10439]
- AvCA6_37920: periplasmic sugar-binding protein [K10439]
- AvCA6_43630: periplasmic sugar binding protein [K10439]
- AvCA6_51630: periplasmic sugar-binding protein [K10439]
- AvCA6_49230: Periplasmic binding protein/LacI transcriptional regulator [K10439]
- AvCA6_12520: dipeptide ABC transporter, periplasmic substrate-binding component [K12368]
- AvCA6_48060: extracellular solute-binding protein [K12368]
- cheA (AvCA6_24340): Chemotaxis sensory histidine protein kinase; CheA [K03407; EC 2.7.13.3]
- cheW (AvCA6_24350): Chemotaxis protein [K03408]
- cheY (AvCA6_27950): Response regulator CheY [K03413]
- cheZ (AvCA6_27940): chemotaxis regulator CheZ [K03414]
- cheB (AvCA6_27980): chemotaxis response regulator; CheB [K03412; EC 3.1.1.61, 3.5.1.44]
- cheR (AvCA6_24390): protein-glutamate O-methyltransferase. chemotaxis protein [K00575; EC 2.1.1.80]
- fliG (AvCA6_24220): flagellar motor switch protein [K02410]
- fliM (AvCA6_24160): flagellar motor switch protein [K02416]
- fliN (AvCA6_24150): Flagellar motor switch protein [K02417]
- motA (AvCA6_24320): flagellar motor protein [K02556]
- motC (AvCA6_27650): flagellar motor protein [K02556]
- motB (AvCA6_24330): Flagellar motor protein [K02557]
- motD (AvCA6_27640): Flagellar motor protein [K02557]
